One subsystem of Naive_SpecificModel_matlab (HelikarLab/COMO), a genome-scale metabolic model of Homo sapiens: 16 reactions and 8 genes.

- Globoside + Uridine-5'-Diphosphate-D-Galactose -> Galactosylgloboside + H+ + Uridine Diphosphate in the cytoplasm. HMR 0809 (EC 2.4.1.-), no gene assigned.
- Sphingosine + Uridine-5'-Diphosphate-D-Galactose <-> Psychosine + H+ + Uridine Diphosphate in the cytoplasm. UDP-Alpha-D-Galactose:Sphingosine 1-Beta-Galactosyltransferase (EC 2.4.1.23), no gene assigned.
- (Gal)3 (Glc)1 (Glcnac)3 (Cer)1 + Uridine-5'-Diphosphate-D-Galactose -> Lactoisooctaosylceramide ((Gal)4 (Glc)1 (GlcNAc)3 (Cer)1) + Uridine Diphosphate in the cytoplasm. HMR 0907 (EC 2.4.1.-), no gene assigned.
- Lactoisooctaosylceramide ((Gal)4 (Glc)1 (GlcNAc)3 (Cer)1) + Guanosine-5'-Diphosphate-L-Fucose -> Monofucosyllactoisooctaosylceramide + GDP in the cytoplasm. Galactoside 2-Alpha-L-Fucosyltransferase (EC 2.4.1.69), encoded by FUT1 or FUT2.
- Monofucosyllactoisooctaosylceramide + Guanosine-5'-Diphosphate-L-Fucose -> (Gal)4 (Glc)1 (GlcNAc)3 (LFuc)2 (Cer)1 + GDP in the cytoplasm. Galactoside 2-Alpha-L-Fucosyltransferase (EC 2.4.1.69), encoded by FUT1 or FUT2.
- (Gal)3 (Glc)1 (GlcNac)1 (LFuc)2 (Cer)1 + GDP + H+ <-> Gal-Alpha1->3(Fuc-Alpha1->2)Gal-Beta1->3GlcNac-Beta1->3LacCer + Guanosine-5'-Diphosphate-L-Fucose in the cytoplasm. 3-Galactosyl-N-Acetylglucosaminide 4-Alpha-L-Fucosyltransferase (EC 2.4.1.65), encoded by FUT5 or FUT6 or FUT3.
- D-Glucosylceramide + Guanosine-5'-Diphosphate-L-Fucose -> Fuc-alpha1->2Gal-beta1->3GlcNAc-beta1->3Gal-beta1->4Glc-beta1-1'Cer + GDP + H+ in the cytoplasm. Galactoside 2-Alpha-L-Fucosyltransferase (EC 2.4.1.69), encoded by FUT1 or FUT2.
- Type Ia Glycolipid + Guanosine-5'-Diphosphate-L-Fucose -> (Gal)2 (GalNac)1 (Glc)1 (GlcNac)1 (LFuc)2 (Cer)1 + GDP + H+ in the cytoplasm. 3-Galactosyl-N-Acetylglucosaminide 4-Alpha-L-Fucosyltransferase (EC 2.4.1.65), encoded by FUT5 or FUT6 or FUT3.
- Alpha-N-Acetylneuraminyl-2,3-Beta-D-Galactosyl-1,4-N-Acetyl-Beta-D-Glucosaminyl-1,3-Beta-D-Galactosyl-1,4-D-Glucosylceramide + Guanosine-5'-Diphosphate-L-Fucose -> Iv3-A-Neuac,Iii3-A-Fuc-Nlc4Cer + GDP + H+ in the cytoplasm. 4-Galactosyl-N-Acetylglucosaminide 3-Alpha-L-Fucosyltransferase (EC 2.4.1.152, 2.4.1.-), encoded by FUT9 or FUT7 or FUT4.
- Nlc6Cer + Guanosine-5'-Diphosphate-L-Fucose -> Iii3Fuc-Nlc6Cer + GDP + H+ in the cytoplasm. 4-Galactosyl-N-Acetylglucosaminide 3-Alpha-L-Fucosyltransferase (EC 2.4.1.152, 2.4.1.65, 2.4.1.-), encoded by FUT5 or FUT6 or FUT3 or FUT9 or FUT4.
- Dihydroceramide + H+ + NADPH + Oxygen -> N-Acylsphingosine + 2 H2O + NADP+ in the cytoplasm. Re2675C2 (EC 2.7.1.91), no gene assigned. taken from adipocyte model
- N-Acylsphingosine + Uridine-5'-Diphosphate-D-Galactose -> D-Galactosyl-N-Acylsphingosine + H+ + Uridine Diphosphate in the cytoplasm. RE2677 (EC 2.4.1.47), no gene assigned.
- D-Galactosyl-N-Acylsphingosine + Uridine-5'-Diphosphate-D-Galactose -> Digalactosylceramide + H+ + Uridine Diphosphate in the cytoplasm. RE2666, no gene assigned.
- N-Acylsphingosine + Uridine-5'-Diphosphate-D-Galactose -> D-Galactosyl-N-Acylsphingosine + H+ + Uridine Diphosphate in the extracellular. RE2677 (EC 2.4.1.47), no gene assigned. IT - fixed proton
- N-Acylsphingosine + Uridine-5'-Diphosphate-D-Galactose -> D-Galactosyl-N-Acylsphingosine + H+ + Uridine Diphosphate in the Golgi. RE2677 (EC 2.4.1.47), no gene assigned.
- N-Acylsphingosine + Uridine-5'-Diphosphate-D-Galactose -> D-Galactosyl-N-Acylsphingosine + H+ + Uridine Diphosphate in the nucleus. RE2677 (EC 2.4.1.47), no gene assigned. IT - fixed proton

Genes: FUT1, FUT2, FUT5, FUT6, FUT3, FUT9, FUT7, FUT4

Subsystem: Glycosphingolipid metabolism